Nitrogen cycle - Umezawaea sp. Da 62-37
KEGG pathway ume01310
Organism: Umezawaea sp. Da 62-37 (Prokaryotes > Bacteria > Actinomycetota > Umezawaea)
The steps and any description are KEGG's general ones. This genome's genes are matched to them by orthology.
Class: Pathway map

[Assimilatory nitrate reduction, nitrate => ammonia (module M00531, partly present)]
(1) Nitrate => Nitrite. Nitrite + Acceptor + H2O <=> Nitrate + Reduced acceptor (R00798, EC 1.7.99.-). Catalysed by assimilatory nitrate reductase electron transfer subunit: RM788_30290; assimilatory nitrate reductase catalytic subunit: RM788_30285.
(2) Nitrite => Ammonia. Ammonia + 3 NAD+ + 2 H2O <=> Nitrite + 3 NADH + 3 H+ (R00787, EC 1.7.1.15). Catalysed by nitrite reductase (NADH) large subunit: nirB (RM788_30305); nitrite reductase (NADH) small subunit: nirD (RM788_30310).
